Fructose and mannose metabolism in an organism or community that the file does not name
Subsystem of GCF_022693525.1 (pascalaldo/bigg_models_data), a genome-scale metabolic model of an organism or community that the file does not name. It holds 8 reactions and 12 genes.
The model file names no subsystems; reactions are grouped by the subsystem or pathway that their identifiers have in BiGG, VMH, KEGG or MetaCyc, so a group may be only a fragment of its pathway.

- ATP + D-Galactose -> ADP + D-Galactose 6-phosphate + H+ in the cytosol. A6PAG, encoded by CLOINNGCF_022693525_07975.
- ATP + Beta D-Galactose -> ADP + D-Galactose 6-phosphate + H+ in the cytosol. A6PAG2, encoded by CLOINNGCF_022693525_07975.
- ATP + Beta-D-fructose -> ADP + D-Fructose 6-phosphate + H+ in the cytosol. ABFPT2, no gene assigned.
- CTP + D-Fructose 6-phosphate -> CDP + D-Fructose 1,6-bisphosphate + H+ in the cytosol. CD6P, encoded by CLOINNGCF_022693525_07220.
- D-Fructose 6-phosphate + ITP -> D-Fructose 1,6-bisphosphate + H+ + IDP in the cytosol. ID6P, encoded by CLOINNGCF_022693525_07220.
- D-Fructose 6-phosphate + UTP -> D-Fructose 1,6-bisphosphate + H+ + UDP in the cytosol. UTP:D-fructose-6-phosphate 1-phosphotransferase EC:2.7.1.11, encoded by CLOINNGCF_022693525_07220.
- D-Fructose 1-phosphate <-> Dihydroxyacetone phosphate + D-Glyceraldehyde in the cytosol. D Fructose 1 phosphate D glyceraldehyde 3 phosphate lyase (EC 4.1.2.13), encoded by CLOINNGCF_022693525_03150 or CLOINNGCF_022693525_03315 or CLOINNGCF_022693525_03440 or CLOINNGCF_022693525_03495 or CLOINNGCF_022693525_07450 or CLOINNGCF_022693525_17975 or CLOINNGCF_022693525_20285.
- NAD+ + D-Sorbitol -> D-Fructose + H+ + NADH in the cytosol. D sorbitol dehydrogenase  D fructose producing (EC 1.1.1.14, 1.1.1.15), encoded by CLOINNGCF_022693525_08805 or CLOINNGCF_022693525_16955 or CLOINNGCF_022693525_17195.

Genes: CLOINNGCF_022693525_07975, CLOINNGCF_022693525_07220, CLOINNGCF_022693525_03150, CLOINNGCF_022693525_03315, CLOINNGCF_022693525_03440, CLOINNGCF_022693525_03495, CLOINNGCF_022693525_07450, CLOINNGCF_022693525_17975, CLOINNGCF_022693525_20285, CLOINNGCF_022693525_08805, CLOINNGCF_022693525_16955, CLOINNGCF_022693525_17195